Salmonella infection - Salmonella enterica subsp. enterica serovar Enteritidis OLF-SE1-1019-1
KEGG pathway senl05132
Organism: Salmonella enterica subsp. enterica serovar Enteritidis OLF-SE1-1019-1 (Prokaryotes > Bacteria > Enterobacteria > Salmonella)
Derived from the reference map by orthology, which does not show that the pathway is active here.
Class: Human Diseases > Infectious disease: bacterial

Salmonella infection usually presents as a self-limiting gastroenteritis or the more severe typhoid fever and bacteremia. The common disease-causing Salmonella species in human is a single species, Salmonella enterica, which has numerous serovars. Following intestinal colonization Salmonella inject effector proteins into the host cells using a type III secretion system (T3SS), T3SS1. Then a small group of effector proteins induce rearrangement of the actin cytoskeleton resulting in membrane ruffles and rapid internalization of the bacteria.The T3SS2 is responsible for translocating effector proteins that direct Salmonella-containing vacuole (SCV) maturation. The majority of the bacteria are known to survive and replicate in SCV.

[Interactions and regulation (reference wiring, genes placed by orthology)]
* IY59_20910 [sseK1] inhibits IY59_09330 [GAPDH].

[Genes]
* IY59_09330: glyceraldehyde-3-phosphate dehydrogenase [K00134; EC 1.2.1.12]
* IY59_05525: flagellin [K02406]
* trxA (IY59_19675): thioredoxin [K03671]
* IY59_02435: heat shock protein 90 [K04079]
* yopJ (IY59_14345): effector protein YopJ [K08598]
* sopB (IY59_05020): inositol phosphatase [K13085; EC 3.1.3.78]
* IY59_14430: invasin A [K13284]
* IY59_14445: pathogenicity island 1 effector protein SipB [K13285]
* IY59_14440: invasin C [K13286]
* IY59_14410: secreted effector protein SptP [K13740]
* IY59_08700: secreted effector protein SseF [K15350]
* IY59_13900: secreted effector protein PipB2 [K15352]
* IY59_11555: E3 ubiquitin-protein ligase SspH2 [K15353]
* IY59_04815: secreted effector protein SseI [K15354]
* IY59_11795: deubiquitinase SseL [K18015; EC 3.4.22.-]
* IY59_14380: type III secretion system protein [K22487]
* IY59_04620: secreted effector protein SopD2 [K23936]
* IY59_04995: virulence protein [K23941]
* IY59_06030: virulence protein [K23941]
* IY59_20910: type III secretion system effector arginine glycosyltransferase [K23944]
